Biotin metabolism in Shimwellia blattae (strain ATCC 29907 / DSM 4481 / JCM 1650 / NBRC 105725 / CDC 9005-74)
Subsystem of Path2Models BMID000000142209, a genome-scale metabolic model of Shimwellia blattae (strain ATCC 29907 / DSM 4481 / JCM 1650 / NBRC 105725 / CDC 9005-74). It holds 18 reactions and 16 genes.
The model assigns no subsystems; reactions are grouped by the KEGG pathway of their KEGG reaction, so a group may be only a fragment of its pathway. Arrows are two-way because the pipeline did not curate directions.

- H(+) + AMP + Holo-[carboxylase] <=> biotinyl-5'-AMP + Apo-[carboxylase] in the intracellular. Biotinyl-5'-AMP:apo-[carboxylase] ligase (AMP-forming) (EC 6.3.4.10, 6.3.4.11, 6.3.4.15, 6.3.4.9), encoded by EBL_c37360.
- H(+) + ATP + biotin <=> diphosphate(3-) + biotinyl-5'-AMP in the intracellular. biotin:CoA ligase (AMP-forming) (EC 6.2.1.11, 6.3.4.10, 6.3.4.11, 6.3.4.15, 6.3.4.9), encoded by EBL_c37360.
- 3 H(+) + dethiobiotin(1-) + ADP + phosphate <=> 7,8-diaminononanoate cation + CO(2) + ATP in the intracellular. 7,8-Diaminononanoate:carbon-dioxide cyclo-ligase (EC 6.3.3.3), encoded by EBL_c22200 or EBL_c26180.
- H(+) + L-alanine zwitterion + pimeloyl-CoA(5-) <=> 8-amino-7-oxononanoic acid zwitterion + CoA + CO(2) in the intracellular. 6-Carboxyhexanoyl-CoA:L-alanine C-carboxyhexanoyltransferase (decarboxylating) (EC 2.3.1.47), encoded by EBL_c26200 or EBL_c39890.
- 8-amino-7-oxononanoic acid zwitterion + S-adenosyl-L-methionine <=> 7,8-diaminononanoate cation + S-adenosyl-4-methylthio-2-oxobutanoate in the intracellular. S-Adenosyl-L-methionine:8-amino-7-oxononanoate aminotransferase (EC 2.6.1.62), encoded by EBL_c26220.
- 8-amino-7-oxononanoic acid zwitterion + CO(2) + holo-[acyl-carrier protein] <=> Pimelyl-[acyl-carrier protein] + L-alanine zwitterion in the intracellular. RXN-11484.c (EC 2.3.1.47), encoded by EBL_c26200 or EBL_c39890.
- Pimelyl-[acyl-carrier protein] + methanol <=> Pimelyl-[acyl-carrier protein] methyl ester + H2O in the intracellular. pimelyl-[acyl-carrier protein] methyl ester hydrolase (EC 3.1.1.85), encoded by EBL_c02170.
- H(+) + NADPH + Enoylpimeloyl-[acp] methyl ester <=> Pimelyl-[acyl-carrier protein] methyl ester + NADP(+) in the intracellular. pimelyl-[acyl-carrier protein]-methyl-ester:NADP+ oxidoreductase (EC 1.3.1.10), encoded by EBL_c16400.
- H(+) + NADPH + 3-Ketoglutaryl-[acp] methyl ester <=> NADP(+) + 3-Hydroxyglutaryl-[acp] methyl ester in the intracellular. 3-hydroxyglutaryl-[acp]-methyl-ester:NADP+ oxidoreductase (EC 1.1.1.100), encoded by EBL_c24070 or EBL_c31000.
- H2O + Enoylglutaryl-[acp] methyl ester <=> 3-Hydroxyglutaryl-[acp] methyl ester in the intracellular. 3-hydroxyglutaryl-[acp]-methyl-ester hydro-lyase (EC 4.2.1.59), encoded by EBL_c31850.
- H(+) + NADPH + Enoylglutaryl-[acp] methyl ester <=> NADP(+) + Glutaryl-[acp] methyl ester in the intracellular. glutaryl-[acp]-methyl-ester:NADP+ oxidoreductase (EC 1.3.1.10), encoded by EBL_c16400.
- CO(2) + holo-[acyl-carrier protein] + 3-Ketopimeloyl-[acp] methyl ester <=> carboxyacetyl-[acyl-carrier protein] + Glutaryl-[acp] methyl ester in the intracellular. glutaryl-[acp]-methyl-ester:malonyl-[acyl-carrier protein] C-acyltransferase (decarboxylating) (EC 2.3.1.179, 2.3.1.41), encoded by EBL_c12240 or EBL_c24050.
- H(+) + S-adenosyl-L-homocysteine + Malonyl-[acp] methyl ester <=> S-adenosyl-L-methionine + carboxyacetyl-[acyl-carrier protein] in the intracellular. S-adenosyl-L-methionine:malonyl-CoA O-methyltransferase (EC 2.1.1.197), encoded by EBL_c26190.
- 2 H(+) + dethiobiotin(1-) + 2 S-adenosyl-L-methionine + 2 e(-) + a sulfur acceptor <=> biotin + 2 5'-deoxyadenosine + 2 L-methionine zwitterion in the intracellular. dethiobiotin:sulfur sulfurtransferase (EC 2.8.1.6), encoded by EBL_c26210.
- H2O + biotin + NADP(+) <=> H(+) + biotinate sulfoxide + NADPH in the intracellular. Biotin sulfoxide reductase (EC 1.-.-.-), encoded by EBL_c01310.
- CO(2) + holo-[acyl-carrier protein] + 3-Ketoglutaryl-[acp] methyl ester <=> carboxyacetyl-[acyl-carrier protein] + Malonyl-[acp] methyl ester in the intracellular. malonyl-[acyl-carrier protein]-methyl-ester:malonyl-[acyl-carrier protein] C-acyltransferase (EC 2.3.1.179, 2.3.1.41), encoded by EBL_c12240 or EBL_c24050.
- H(+) + NADPH + 3-Ketopimeloyl-[acp] methyl ester <=> NADP(+) + 3-Hydroxypimeloyl-[acp] methyl ester in the intracellular. 3-hydroxypimeloyl-[acp]-methyl-ester:NADP+ oxidoreductase (EC 1.1.1.100), encoded by EBL_c24070 or EBL_c31000.
- H2O + Enoylpimeloyl-[acp] methyl ester <=> 3-Hydroxypimeloyl-[acp] methyl ester in the intracellular. 3-hydroxypimeloyl-[acp]-methyl-ester hydro-lyase (EC 4.2.1.59), encoded by EBL_c31850.